Glycerophospholipid metabolism in Lactobacillus johnsonii DPC 6026
Subsystem of AGORA2 Lactobacillus johnsonii DPC 6026, a genome-scale metabolic model of Lactobacillus johnsonii DPC 6026, version 2.01. It holds 132 reactions and 14 genes.
Reactions are grouped by the subsystem they have in other AGORA2 strains.

reaction | equation | compartment | EC | gene rule | PMID
14-methyl-hexa-decanoyl-ACP[acyl-carrier-protein] transferase | 14-methyl-hexa-decanoyl-ACP + CoA <=> acyl carrier protein + fa12coa,Anteiso-C17:0 CoA Anteisoheptadecanoyl-CoA | cytoplasm | 2.3.1.180 | - | -
2-methylbutanoyl-CoA[acyl-carrier-protein] transferase | 2-methylbutanoyl-CoA(4-) + acyl carrier protein <=> 2-methylbutanoyl-ACP,2-methylbutyryl-ACP + CoA | cytoplasm | 2.3.1.180 | - | -
15-methyl-hexa-decanoyl-ACP[acyl-carrier-protein] transferase | 15-methyl-hexa-decanoyl-ACP + CoA <=> acyl carrier protein + fa11coa, Iso-C17:0 CoA Isoheptadecanoyl-CoA | cytoplasm | 2.3.1.180 | - | -
3-methylbutanoyl-CoA[acyl-carrier-protein] transferase | acyl carrier protein + Isovaleryl-CoA <=> 3-methylbutanoyl-ACP,isovaleryl-ACP + CoA | cytoplasm | 2.3.1.180 | - | -
isoheptadecanoyl-1-acylglycerol-3-phosphate O-acyltransferase | 1-isoheptadecanoyl-sn-glycerol 3-phosphate (15-methyl-hexadecanoyl, iso-C17) + fa11coa, Iso-C17:0 CoA Isoheptadecanoyl-CoA => CoA + 1,2-diisoheptadecanoyl-sn-glycerol 3-phosphate (15-methyl-hexadecanoyl, iso-C17) | cytoplasm | 2.3.1.51 | 909954.6.peg.765 | -
isoheptadecanoyl-phosphatidate cytidylyltransferase | CTP + H+ + 1,2-diisoheptadecanoyl-sn-glycerol 3-phosphate (15-methyl-hexadecanoyl, iso-C17) => CDP-1,2-diisoheptadecanoylglycerol (15-methyl-hexadecanoyl, iso-C17) + Diphosphate | cytoplasm | 2.7.7.41 | 909954.6.peg.772 | -
isoheptadecanoyl-CDPdiacylglycerolsn-glycerol-3-phosphate 3-phosphatidyltransferase | CDP-1,2-diisoheptadecanoylglycerol (15-methyl-hexadecanoyl, iso-C17) + Glycerol 3-phosphate => CMP + H+ + Phosphatidylglycerophosphate (15-methyl-hexadecanoyl, iso-C17) | cytoplasm | 2.7.8.5 | 909954.6.peg.1379 | -
isoheptadecanoyl-Phosphatidylglycerophosphate phosphohydrolase | H2O + Phosphatidylglycerophosphate (15-methyl-hexadecanoyl, iso-C17) => Phosphatidylglycerol (15-methyl-hexadecanoyl, iso-C17) + phosphate | cytoplasm | 3.1.3.27 | - | -
isoheptadecanoyl-cardiolipin synthase | 2 Phosphatidylglycerol (15-methyl-hexadecanoyl, iso-C17) <=> cardiolipin (15-methyl-hexadecanoyl, iso-C17) + Glycerol | cytoplasm | 2.7.8.- | 909954.6.peg.795 or 909954.6.peg.118 | -
myristoyl-cardiolipin synthase | 2 Phosphatidylglycerol (ditetradecanoyl, n-C14:0) <=> cardiolipin (tetratetradecanoyl, n-C14:0) + Glycerol | cytoplasm | 2.7.8.- | 909954.6.peg.795 or 909954.6.peg.118 | -
palmitoyl-cardiolipin synthase | 2 Phosphatidylglycerol (dihexadecanoyl, n-C16:0) <=> cardiolipin (tetrahexadecanoyl, n-C16:0) + Glycerol | cytoplasm | 2.7.8.- | 909954.6.peg.795 or 909954.6.peg.118 | -
stearoyl-cardiolipin synthase | 2 Phosphatidylglycerol (dioctadecanoyl, n-C18:0) <=> cardiolipin (tetraoctadecanoyl, n-C18:0) + Glycerol | cytoplasm | 2.7.8.- | 909954.6.peg.795 or 909954.6.peg.118 | -
anteisopentadecanoyl-cardiolipin synthase | 2 Phosphatidylglycerol (12-methyl-tetradecanoyl, anteiso-C15) <=> cardiolipin (12-methyl-tetradecanoyl, anteiso-C15) + Glycerol | cytoplasm | 2.7.8.- | 909954.6.peg.795 or 909954.6.peg.118 | -
anteisoheptadecanoyl-cardiolipin synthase | 2 Phosphatidylglycerol (14-methyl-hexadecanoyl, anteiso-C17) <=> cardiolipin (14-methyl-hexadecanoyl, anteiso-C17) + Glycerol | cytoplasm | 2.7.8.- | 909954.6.peg.795 or 909954.6.peg.118 | -
isotetradecanoyl-cardiolipin synthase | 2 Phosphatidylglycerol (12-methyltridecanoyl, iso-C14) <=> cardiolipin (12-methyl-tridecanoyl, iso-C14) + Glycerol | cytoplasm | 2.7.8.- | 909954.6.peg.795 or 909954.6.peg.118 | -
isopentadecanoyl-cardiolipin synthase | 2 Phosphatidylglycerol (13-methyltetradecanoyl, iso-C15) <=> cardiolipin (13-methyl-tetradecanoyl, iso-C15) + Glycerol | cytoplasm | 2.7.8.- | 909954.6.peg.795 or 909954.6.peg.118 | -
isohexadecanoyl-cardiolipin synthase | 2 Phosphatidylglycerol (14-methylpentadecanoyl, iso-C16) <=> cardiolipin (14-methyl-pentadecanoyl, iso-C16) + Glycerol | cytoplasm | 2.7.8.- | 909954.6.peg.795 or 909954.6.peg.118 | -
isoheptadecanoyl-CDPdiacylglycerol-serine O-phosphatidyltransferase | CDP-1,2-diisoheptadecanoylglycerol (15-methyl-hexadecanoyl, iso-C17) + L-serine => CMP + H+ + Phosphatidylserine (15-methyl-hexadecanoyl, iso-C17) | cytoplasm | 2.7.8.8 | - | -
isoheptadecanoyl-phosphatidylserine decarboxylase | H+ + Phosphatidylserine (15-methyl-hexadecanoyl, iso-C17) => CO2 + Phosphatidylethanolamine (15-methyl-hexadecanoyl, iso-C17) | cytoplasm | 4.1.1.65 | - | -
isoheptadecanoyl-phosphatidic acid phosphatase | H2O + 1,2-diisoheptadecanoyl-sn-glycerol 3-phosphate (15-methyl-hexadecanoyl, iso-C17) => 1,2-Diisoheptadecanoyl-sn-glycerol + phosphate | cytoplasm | 3.1.3.4 | - | -
isoheptadecanoyl-glycerol-3-phosphate O-acyltransferase | Glycerol 3-phosphate + fa11coa, Iso-C17:0 CoA Isoheptadecanoyl-CoA => 1-isoheptadecanoyl-sn-glycerol 3-phosphate (15-methyl-hexadecanoyl, iso-C17) + CoA | cytoplasm | 2.3.1.15 | 909954.6.peg.1040 and 909954.6.peg.729 | -
anteisoheptadecanoyl-1-acylglycerol-3-phosphate O-acyltransferase | 1-anteisoheptadecanoyl-sn-glycerol 3-phosphate (14-methyl-hexadecanoyl, anteiso-C17) + fa12coa,Anteiso-C17:0 CoA Anteisoheptadecanoyl-CoA => CoA + 1,2-dianteisoheptadecanoyl-sn-glycerol 3-phosphate (14-methyl-hexadecanoyl, anteiso-C17) | cytoplasm | 2.3.1.51 | 909954.6.peg.765 | -
anteisoheptadecanoyl-phosphatidate cytidylyltransferase | CTP + H+ + 1,2-dianteisoheptadecanoyl-sn-glycerol 3-phosphate (14-methyl-hexadecanoyl, anteiso-C17) => CDP-1,2-dianteisoheptadecanoylglycerol (14-methyl-hexadecanoyl, anteiso-C17) + Diphosphate | cytoplasm | 2.7.7.41 | 909954.6.peg.772 | -
anteisoheptadecanoyl-CDPdiacylglycerolsn-glycerol-3-phosphate 3-phosphatidyltransferase | CDP-1,2-dianteisoheptadecanoylglycerol (14-methyl-hexadecanoyl, anteiso-C17) + Glycerol 3-phosphate => CMP + H+ + Phosphatidylglycerophosphate (14-methyl-hexadecanoyl, anteiso-C17) | cytoplasm | 2.7.8.5 | 909954.6.peg.1379 | -
anteisoheptadecanoyl-Phosphatidylglycerophosphate phosphohydrolase | H2O + Phosphatidylglycerophosphate (14-methyl-hexadecanoyl, anteiso-C17) => Phosphatidylglycerol (14-methyl-hexadecanoyl, anteiso-C17) + phosphate | cytoplasm | 3.1.3.27 | - | -
anteisoheptadecanoyl-CDPdiacylglycerol-serine O-phosphatidyltransferase | CDP-1,2-dianteisoheptadecanoylglycerol (14-methyl-hexadecanoyl, anteiso-C17) + L-serine => CMP + H+ + Phosphatidylserine (14-methyl-hexadecanoyl, anteiso-C17) | cytoplasm | 2.7.8.8 | - | -
anteisoheptadecanoyl-phosphatidylserine decarboxylase | H+ + Phosphatidylserine (14-methyl-hexadecanoyl, anteiso-C17) => CO2 + Phosphatidylethanolamine (14-methyl-hexadecanoyl, anteiso-C17) | cytoplasm | 4.1.1.65 | - | -
anteisoheptadecanoyl-phosphatidic acid phosphatase | H2O + 1,2-dianteisoheptadecanoyl-sn-glycerol 3-phosphate (14-methyl-hexadecanoyl, anteiso-C17) => 1,2-Dianteisoheptadecanoyl-sn-glycerol + phosphate | cytoplasm | 3.1.3.4 | - | -
anteisoheptadecanoyl-UDP-glucosyltransferase (monoglucosyl) | 1,2-Dianteisoheptadecanoyl-sn-glycerol + UDPglucose <=> H+ + Monoglucosyl-1,2 dianteisoheptadecanoylglycerol + UDP | cytoplasm | - | - | -
anteisoheptadecanoyl-UDP-glucosyltransferase (diglucosyl) | Monoglucosyl-1,2 dianteisoheptadecanoylglycerol + UDPglucose <=> Diglucosyl-1,2 dianteisoheptadecanoylglycerol + H+ + UDP | cytoplasm | - | - | -
anteisoheptadecanoyl-glycerol-3-phosphate O-acyltransferase | fa12coa,Anteiso-C17:0 CoA Anteisoheptadecanoyl-CoA + Glycerol 3-phosphate => 1-anteisoheptadecanoyl-sn-glycerol 3-phosphate (14-methyl-hexadecanoyl, anteiso-C17) + CoA | cytoplasm | 2.3.1.15 | 909954.6.peg.1040 and 909954.6.peg.729 | -
apolipoprotein N acyl transferase | Acetyl-CoA + H2O + 2,3,4,5-Tetrahydrodipicolinate <=> N Acetyl L 2 amino 6 oxopimelate + CoA | cytoplasm | 2.3.1.- | 909954.3.1072.peg or 909954.3.893.peg | -
CTP:D-fructose-6-phosphate 1-phosphotransferase | CTP + D-Fructose 6-phosphate <=> CDP + D-Fructose 1,6-bisphosphate + H+ | cytoplasm | - | - | -
Glycerophosphodiester Phosphodiesterase (Glycerophosphocholine) | sn-Glycero-3-phosphocholine + H2O => Choline + Glycerol 3-phosphate + H+ | cytoplasm | 3.1.4.2, 3.1.4.46 | 909954.6.peg.517 or 909954.6.peg.1755 | -
glycerol-3-phosphate acyltransferase (C12:0) | Dodecanoyl-ACP (n-C12:0ACP) + Glycerol 3-phosphate => 1-acyl-sn-glycerol 3-phosphate(2-) + acyl carrier protein | cytoplasm | 2.3.1.15 | 909954.6.peg.1040 and 909954.6.peg.729 | -
1-tetradecanoyl-sn-glycerol 3-phosphate O-acyltransferase (n-C12:0) | 1-acyl-sn-glycerol 3-phosphate(2-) + Dodecanoyl-ACP (n-C12:0ACP) => acyl carrier protein + 1,2-didodecanoyl-sn-glycerol 3-phosphate | cytoplasm | 2.3.1.51 | 909954.6.peg.765 | -
CDP-diacylglycerol synthetase (n-C12:0) | CTP + H+ + 1,2-didodecanoyl-sn-glycerol 3-phosphate => CDP-1,2-didodecanoylglycerol + Diphosphate | cytoplasm | 2.7.7.41 | 909954.6.peg.772 | -
Phosphatidylglycerol synthase (n-C12:0) | CDP-1,2-didodecanoylglycerol + Glycerol 3-phosphate => CMP + H+ + Phosphatidylglycerophosphate (didodecanoyl, n-C12:0) | cytoplasm | 2.7.8.5 | 909954.6.peg.1379 | -
Lysophospholipase L1 (2-acylglycerophosphotidate, n-C12:0) | 1-acyl-sn-glycerol 3-phosphate(2-) + H2O => laurate + Glycerol 3-phosphate + H+ | cytoplasm | 3.1.1.5 | 909954.6.peg.982 | -
glycerol-3-phosphate acyltransferase (C14:0) | Glycerol 3-phosphate + Myristoyl-ACP (n-C14:0ACP) => 1-tetradecanoyl-sn-glycerol 3-phosphate + acyl carrier protein | cytoplasm | 2.3.1.15 | 909954.6.peg.1040 and 909954.6.peg.729 | -
myristoyl-1-acylglycerol-3-phosphate O-acyltransferase | 1-tetradecanoyl-sn-glycerol 3-phosphate + Tetradecanoyl-CoA (n-C14:0CoA) => CoA + 1,2-ditetradecanoyl-sn-glycerol 3-phosphate | cytoplasm | 2.3.1.51 | 909954.6.peg.765 | -
CDP-diacylglycerol synthetase (n-C14:0) | CTP + H+ + 1,2-ditetradecanoyl-sn-glycerol 3-phosphate => CDP-1,2-ditetradecanoylglycerol + Diphosphate | cytoplasm | 2.7.7.41 | 909954.6.peg.772 | -
Phosphatidylglycerol synthase (n-C14:0) | CDP-1,2-ditetradecanoylglycerol + Glycerol 3-phosphate => CMP + H+ + Phosphatidylglycerophosphate (ditetradecanoyl, n-C14:0) | cytoplasm | 2.7.8.5 | 909954.6.peg.1379 | -
1-tetradecanoyl-sn-glycerol 3-phosphate O-acyltransferase (n-C14:0) | 1-tetradecanoyl-sn-glycerol 3-phosphate + Myristoyl-ACP (n-C14:0ACP) => acyl carrier protein + 1,2-ditetradecanoyl-sn-glycerol 3-phosphate | cytoplasm | 2.3.1.51 | 909954.6.peg.765 | -
Lysophospholipase L1 (2-acylglycerophosphotidate, n-C14:0) | 1-tetradecanoyl-sn-glycerol 3-phosphate + H2O => Glycerol 3-phosphate + H+ + tetradecanoate (n-C14:0) | cytoplasm | 3.1.1.5 | 909954.6.peg.982 | -
glycerol-3-phosphate acyltransferase (C14:1) | Glycerol 3-phosphate + cis-tetradec-7-enoyl-[acyl-carrier protein] (n-C14:1) => 1-tetradec-7-enoyl-sn-glycerol 3-phosphate + acyl carrier protein | cytoplasm | 2.3.1.15 | 909954.6.peg.1040 and 909954.6.peg.729 | -
1-tetradec-7-enoyl-sn-glycerol 3-phosphate O-acyltransferase (n-C14:1) | 1-tetradec-7-enoyl-sn-glycerol 3-phosphate + cis-tetradec-7-enoyl-[acyl-carrier protein] (n-C14:1) => acyl carrier protein + 1,2-ditetradec-7-enoyl-sn-glycerol 3-phosphate | cytoplasm | 2.3.1.51 | 909954.6.peg.765 | -
CDP-diacylglycerol synthetase (n-C14:1) | CTP + H+ + 1,2-ditetradec-7-enoyl-sn-glycerol 3-phosphate => CDP-1,2-ditetradec-7-enoylglycerol + Diphosphate | cytoplasm | 2.7.7.41 | 909954.6.peg.772 | -
Phosphatidylglycerol synthase (n-C14:1) | CDP-1,2-ditetradec-7-enoylglycerol + Glycerol 3-phosphate => CMP + H+ + Phosphatidylglycerophosphate (ditetradec-7-enoyl, n-C14:1) | cytoplasm | 2.7.8.5 | 909954.6.peg.1379 | -
Lysophospholipase L1 (2-acylglycerophosphotidate, n-C14:1) | 1-tetradec-7-enoyl-sn-glycerol 3-phosphate + H2O => Glycerol 3-phosphate + H+ + tetradecenoate (n-C14:1) | cytoplasm | 3.1.1.5 | 909954.6.peg.982 | -
glycerol-3-phosphate acyltransferase (C16:0) | Glycerol 3-phosphate + Palmitoyl-ACP (n-C16:0ACP) => 1-hexadecanoyl-sn-glycerol 3-phosphate + acyl carrier protein | cytoplasm | 2.3.1.15 | 909954.6.peg.1040 and 909954.6.peg.729 | -
palmitoyl-1-acylglycerol-3-phosphate O-acyltransferase | 1-hexadecanoyl-sn-glycerol 3-phosphate + Palmitoyl-CoA (n-C16:0CoA) => CoA + 1,2-dihexadecanoyl-sn-glycerol 3-phosphate | cytoplasm | 2.3.1.51 | 909954.6.peg.765 | -
CDP-diacylglycerol synthetase (n-C16:0) | CTP + H+ + 1,2-dihexadecanoyl-sn-glycerol 3-phosphate => CDP-1,2-dihexadecanoylglycerol + Diphosphate | cytoplasm | 2.7.7.41 | 909954.6.peg.772 | -
Phosphatidylglycerol synthase (n-C16:0) | CDP-1,2-dihexadecanoylglycerol + Glycerol 3-phosphate => CMP + H+ + Phosphatidylglycerophosphate (dihexadecanoyl, n-C16:0) | cytoplasm | 2.7.8.5 | 909954.6.peg.1379 | -
1-hexadecanoyl-sn-glycerol 3-phosphate O-acyltransferase (n-C16:0) | 1-hexadecanoyl-sn-glycerol 3-phosphate + Palmitoyl-ACP (n-C16:0ACP) => acyl carrier protein + 1,2-dihexadecanoyl-sn-glycerol 3-phosphate | cytoplasm | 2.3.1.51 | 909954.6.peg.765 | -
Lysophospholipase L1 (2-acylglycerophosphotidate, n-C16:0) | 1-hexadecanoyl-sn-glycerol 3-phosphate + H2O => Glycerol 3-phosphate + H+ + Hexadecanoate (n-C16:0) | cytoplasm | 3.1.1.5 | 909954.6.peg.982 | -
glycerol-3-phosphate acyltransferase (C16:1) | Glycerol 3-phosphate + cis-hexadec-9-enoyl-[acyl-carrier protein] (n-C16:1) => 1-hexadec-9-enoyl-sn-glycerol 3-phosphate + acyl carrier protein | cytoplasm | 2.3.1.15 | 909954.6.peg.1040 and 909954.6.peg.729 | -
1-hexadec-7-enoyl-sn-glycerol 3-phosphate O-acyltransferase (n-C16:1) | 1-hexadec-9-enoyl-sn-glycerol 3-phosphate + cis-hexadec-9-enoyl-[acyl-carrier protein] (n-C16:1) => acyl carrier protein + 1,2-dihexadec-9-enoyl-sn-glycerol 3-phosphate | cytoplasm | 2.3.1.51 | 909954.6.peg.765 | -
CDP-diacylglycerol synthetase (n-C16:1) | CTP + H+ + 1,2-dihexadec-9-enoyl-sn-glycerol 3-phosphate => CDP-1,2-dihexadec-9-enoylglycerol + Diphosphate | cytoplasm | 2.7.7.41 | 909954.6.peg.772 | -
Phosphatidylglycerol synthase (n-C16:1) | CDP-1,2-dihexadec-9-enoylglycerol + Glycerol 3-phosphate => CMP + H+ + Phosphatidylglycerophosphate (dihexadec-9-enoyl, n-C16:1) | cytoplasm | 2.7.8.5 | 909954.6.peg.1379 | -
Lysophospholipase L1 (2-acylglycerophosphotidate, n-C16:1) | 1-hexadec-9-enoyl-sn-glycerol 3-phosphate + H2O => Glycerol 3-phosphate + H+ + Hexadecenoate (n-C16:1) | cytoplasm | 3.1.1.5 | 909954.6.peg.982 | -
glycerol-3-phosphate acyltransferase (C18:0) | Glycerol 3-phosphate + Octadecanoyl-ACP (n-C18:0ACP) => 1-octadecanoyl-sn-glycerol 3-phosphate + acyl carrier protein | cytoplasm | 2.3.1.15 | 909954.6.peg.1040 and 909954.6.peg.729 | -
stearoyl-1-acylglycerol-3-phosphate O-acyltransferase | 1-octadecanoyl-sn-glycerol 3-phosphate + Stearoyl-CoA (n-C18:0CoA) => CoA + 1,2-dioctadecanoyl-sn-glycerol 3-phosphate | cytoplasm | 2.3.1.51 | 909954.6.peg.765 | -
CDP-diacylglycerol synthetase (n-C18:0) | CTP + H+ + 1,2-dioctadecanoyl-sn-glycerol 3-phosphate => CDP-1,2-dioctadecanoylglycerol + Diphosphate | cytoplasm | 2.7.7.41 | 909954.6.peg.772 | -
Phosphatidylglycerol synthase (n-C18:0) | CDP-1,2-dioctadecanoylglycerol + Glycerol 3-phosphate => CMP + H+ + Phosphatidylglycerophosphate (dioctadecanoyl, n-C18:0) | cytoplasm | 2.7.8.5 | 909954.6.peg.1379 | -
phosphatidylglycerol phosphate phosphatase (n-C18:0) | H2O + Phosphatidylglycerophosphate (dioctadecanoyl, n-C18:0) => Phosphatidylglycerol (dioctadecanoyl, n-C18:0) + phosphate | cytoplasm | 3.1.3.27 | - | -
Phosphatidylserine syntase (n-C18:0) | CDP-1,2-dioctadecanoylglycerol + L-serine => CMP + H+ + phosphatidylserine (dioctadecanoyl, n-C18:0) | cytoplasm | 2.7.8.8 | - | -
Phosphatidylserine decarboxylase (n-C18:0) | H+ + phosphatidylserine (dioctadecanoyl, n-C18:0) => CO2 + phosphatidylethanolamine (dioctadecanoyl, n-C18:0) | cytoplasm | 4.1.1.65 | - | -
Phosphatidate phosphatase (n-C18:0) | H2O + 1,2-dioctadecanoyl-sn-glycerol 3-phosphate => 1,2-Diacyl-sn-glycerol (dioctadecanoyl, n-C18:0) + phosphate | cytoplasm | 3.1.3.4 | - | -
1-octadecanoyl-sn-glycerol 3-phosphate O-acyltransferase (n-C18:0) | 1-octadecanoyl-sn-glycerol 3-phosphate + Octadecanoyl-ACP (n-C18:0ACP) => acyl carrier protein + 1,2-dioctadecanoyl-sn-glycerol 3-phosphate | cytoplasm | 2.3.1.51 | 909954.6.peg.765 | -
Lysophospholipase L1 (2-acylglycerophosphotidate, n-C18:0) | 1-octadecanoyl-sn-glycerol 3-phosphate + H2O => Glycerol 3-phosphate + H+ + octadecanoate (n-C18:0) | cytoplasm | 3.1.1.5 | 909954.6.peg.982 | -
glycerol-3-phosphate acyltransferase (C18:1) | Glycerol 3-phosphate + cis-octadec-11-enoyl-[acyl-carrier protein] (n-C18:1) => 1-octadec-11-enoyl-sn-glycerol 3-phosphate + acyl carrier protein | cytoplasm | 2.3.1.15 | 909954.6.peg.1040 and 909954.6.peg.729 | -
1-octadec-7-enoyl-sn-glycerol 3-phosphate O-acyltransferase (n-C18:1) | 1-octadec-11-enoyl-sn-glycerol 3-phosphate + cis-octadec-11-enoyl-[acyl-carrier protein] (n-C18:1) => acyl carrier protein + 1,2-dioctadec-11-enoyl-sn-glycerol 3-phosphate | cytoplasm | 2.3.1.51 | 909954.6.peg.765 | -
CDP-diacylglycerol synthetase (n-C18:1) | CTP + H+ + 1,2-dioctadec-11-enoyl-sn-glycerol 3-phosphate => CDP-1,2-dioctadec-11-enoylglycerol + Diphosphate | cytoplasm | 2.7.7.41 | 909954.6.peg.772 | -
Phosphatidylglycerol synthase (n-C18:1) | CDP-1,2-dioctadec-11-enoylglycerol + Glycerol 3-phosphate => CMP + H+ + Phosphatidylglycerophosphate (dioctadec-11-enoyl, n-C18:1) | cytoplasm | 2.7.8.5 | 909954.6.peg.1379 | -
Lysophospholipase L1 (2-acylglycerophosphotidate, n-C18:1) | 1-octadec-11-enoyl-sn-glycerol 3-phosphate + H2O => Glycerol 3-phosphate + H+ + octadecenoate (n-C18:1) | cytoplasm | 3.1.1.5 | 909954.6.peg.982 | -
anteisopentadecanoyl-glycerol-3-phosphate O-acyltransferase | fa4coa,Anteiso-C15:0 CoA Anteisopentadecanoyl-CoA + Glycerol 3-phosphate + H+ => 1-anteisopentadecanoyl-sn-glycerol 3-phosphate (12-methyl-tetradecanoyl, anteiso-C15) + CoA | cytoplasm | 2.3.1.15 | 909954.6.peg.1040 and 909954.6.peg.729 | -
anteisopentadecanoyl-1-acylglycerol-3-phosphate O-acyltransferase | 1-anteisopentadecanoyl-sn-glycerol 3-phosphate (12-methyl-tetradecanoyl, anteiso-C15) + fa4coa,Anteiso-C15:0 CoA Anteisopentadecanoyl-CoA => CoA + H+ + 1,2-dianteisopentadecanoyl-sn-glycerol 3-phosphate (12-methyl-tetradecanoyl, anteiso-C15) | cytoplasm | 2.3.1.51 | 909954.6.peg.765 | -
anteisopentadecanoyl-phosphatidate cytidylyltransferase | CTP + H+ + 1,2-dianteisopentadecanoyl-sn-glycerol 3-phosphate (12-methyl-tetradecanoyl, anteiso-C15) => CDP-1,2-dianteisopentadecanoylglycerol (12-methyl-tetradecanoyl, anteiso-C15) + Diphosphate | cytoplasm | 2.7.7.41 | 909954.6.peg.772 | -
anteisopentadecanoyl-CDPdiacylglycerolsn-glycerol-3-phosphate 3-phosphatidyltransferase | CDP-1,2-dianteisopentadecanoylglycerol (12-methyl-tetradecanoyl, anteiso-C15) + Glycerol 3-phosphate => CMP + H+ + Phosphatidylglycerophosphate (12-methyl-tetradecanoyl, anteiso-C15) | cytoplasm | 2.7.8.5 | 909954.6.peg.1379 | -
isotetradecanoyl-glycerol-3-phosphate O-acyltransferase | Glycerol 3-phosphate + H+ + fa1coa,Iso-C14:0 CoA Isotetradecanoyl-CoA => 1-isotetradecanoyl-sn-glycerol 3-phosphate (12-methyl-tridecanoyl, iso-C14) + CoA | cytoplasm | 2.3.1.15 | 909954.6.peg.1040 and 909954.6.peg.729 | -
isotetradecanoyl-1-acylglycerol-3-phosphate O-acyltransferase | 1-isotetradecanoyl-sn-glycerol 3-phosphate (12-methyl-tridecanoyl, iso-C14) + fa1coa,Iso-C14:0 CoA Isotetradecanoyl-CoA => CoA + H+ + 1,2-diisotetradecanoyl-sn-glycerol 3-phosphate (12-methyl-tridecanoyl, iso-C14) | cytoplasm | 2.3.1.51 | 909954.6.peg.765 | -
isotetradecanoyl-phosphatidate cytidylyltransferase | CTP + H+ + 1,2-diisotetradecanoyl-sn-glycerol 3-phosphate (12-methyl-tridecanoyl, iso-C14) => CDP-1,2-diisotetradecanoylglycerol (12-methyl-tridecanoyl, iso-C14) + Diphosphate | cytoplasm | 2.7.7.41 | 909954.6.peg.772 | -
isotetradecanoyl-CDPdiacylglycerolsn-glycerol-3-phosphate 3-phosphatidyltransferase | CDP-1,2-diisotetradecanoylglycerol (12-methyl-tridecanoyl, iso-C14) + Glycerol 3-phosphate => CMP + H+ + Phosphatidylglycerophosphate (12-methyltridecanoyl, iso-C14) | cytoplasm | 2.7.8.5 | 909954.6.peg.1379 | -
isopentadecanoyl-glycerol-3-phosphate O-acyltransferase | Glycerol 3-phosphate + H+ + fa3coa,Iso-C15:0 CoA Isopentadecanoyl-CoA => 1-isopentadecanoyl-sn-glycerol 3-phosphate (13-methyl-tetradecanoyl, iso-C15) + CoA | cytoplasm | 2.3.1.15 | 909954.6.peg.1040 and 909954.6.peg.729 | -
isopentadecanoyl-1-acylglycerol-3-phosphate O-acyltransferase | 1-isopentadecanoyl-sn-glycerol 3-phosphate (13-methyl-tetradecanoyl, iso-C15) + fa3coa,Iso-C15:0 CoA Isopentadecanoyl-CoA => CoA + H+ + 1,2-diisopentadecanoyl-sn-glycerol 3-phosphate (13-methyl-tetradecanoyl, iso-C15) | cytoplasm | 2.3.1.51 | 909954.6.peg.765 | -
isopentadecanoyl-phosphatidate cytidylyltransferase | CTP + H+ + 1,2-diisopentadecanoyl-sn-glycerol 3-phosphate (13-methyl-tetradecanoyl, iso-C15) => CDP-1,2-diisopentadecanoylglycerol (13-methyl-tetradecanoyl, iso-C15) + Diphosphate | cytoplasm | 2.7.7.41 | 909954.6.peg.772 | -
isopentadecanoyl-CDPdiacylglycerolsn-glycerol-3-phosphate 3-phosphatidyltransferase | CDP-1,2-diisopentadecanoylglycerol (13-methyl-tetradecanoyl, iso-C15) + Glycerol 3-phosphate => CMP + H+ + Phosphatidylglycerophosphate (13-methyltetradecanoyl, iso-C15) | cytoplasm | 2.7.8.5 | 909954.6.peg.1379 | -
isohexadecanoyl-glycerol-3-phosphate O-acyltransferase | Glycerol 3-phosphate + H+ + fa6coa,Iso-C16:0 CoA Isohexadecanoyl-CoA => 1-isohexadecanoyl-sn-glycerol 3-phosphate (14-methyl-pentadecanoyl, iso-C16) + CoA | cytoplasm | 2.3.1.15 | 909954.6.peg.1040 and 909954.6.peg.729 | -
isohexadecanoyl-1-acylglycerol-3-phosphate O-acyltransferase | 1-isohexadecanoyl-sn-glycerol 3-phosphate (14-methyl-pentadecanoyl, iso-C16) + fa6coa,Iso-C16:0 CoA Isohexadecanoyl-CoA => CoA + H+ + 1,2-diisohexadecanoyl-sn-glycerol 3-phosphate (14-methyl-pentadecanoyl, iso-C16) | cytoplasm | 2.3.1.51 | 909954.6.peg.765 | -
isohexadecanoyl-phosphatidate cytidylyltransferase | CTP + H+ + 1,2-diisohexadecanoyl-sn-glycerol 3-phosphate (14-methyl-pentadecanoyl, iso-C16) => CDP-1,2-diisohexadecanoylglycerol (14-methyl-pentadecanoyl, iso-C16) + Diphosphate | cytoplasm | 2.7.7.41 | 909954.6.peg.772 | -
isohexadecanoyl-CDPdiacylglycerolsn-glycerol-3-phosphate 3-phosphatidyltransferase | CDP-1,2-diisohexadecanoylglycerol (14-methyl-pentadecanoyl, iso-C16) + Glycerol 3-phosphate => CMP + H+ + Phosphatidylglycerophosphate (14-methylpentadecanoyl, iso-C16) | cytoplasm | 2.7.8.5 | 909954.6.peg.1379 | -
glycerol-3-phosphate cytidylyltransferase | CTP + Glycerol 3-phosphate + H+ => CDPglycerol + Diphosphate | cytoplasm | 2.7.7.39 | 909954.6.peg.1558 | -
Glycerol-3-Phosphate Dehydrogenase (NAD) | Glycerol 3-phosphate + NAD+ <=> Dihydroxyacetone phosphate + H+ + NADH | cytoplasm | 1.1.1.94 | 909954.6.peg.1366 | -
glycerol-3-phosphate dehydrogenase (NADP) | Glycerol 3-phosphate + NADP+ => Dihydroxyacetone phosphate + H+ + NADPH | cytoplasm | 1.1.1.94 | 909954.6.peg.1366 | -
Lysophospholipase L1 (2-acylglycerophosphoethanolamine, n-C12:0) | 1-Acyl-sn-glycero-3-phosphoethanolamine (n-C12:0) + H2O => laurate + sn-Glycero-3-phosphoethanolamine + H+ | cytoplasm | 3.1.1.5 | 909954.6.peg.982 | -
Glycerophosphodiester phosphodiesterase (Glycerophosphoethanolamine) | sn-Glycero-3-phosphoethanolamine + H2O => Ethanolamine + Glycerol 3-phosphate + H+ | cytoplasm | 3.1.4.46 | 909954.6.peg.517 or 909954.6.peg.1755 | -
Lysophospholipase L1 (2-acylglycerophosphoethanolamine, n-C14:0) | 1-Acyl-sn-glycero-3-phosphoethanolamine (n-C14:0) + H2O => sn-Glycero-3-phosphoethanolamine + H+ + tetradecanoate (n-C14:0) | cytoplasm | 3.1.1.5 | 909954.6.peg.982 | -
Lysophospholipase L1 (2-acylglycerophosphoethanolamine, n-C14:1) | 1-Acyl-sn-glycero-3-phosphoethanolamine (n-C14:1) + H2O => sn-Glycero-3-phosphoethanolamine + H+ + tetradecenoate (n-C14:1) | cytoplasm | 3.1.1.5 | 909954.6.peg.982 | -
Lysophospholipase L1 (2-acylglycerophosphoethanolamine, n-C16:0) | 1-Acyl-sn-glycero-3-phosphoethanolamine (n-C16:0) + H2O => sn-Glycero-3-phosphoethanolamine + H+ + Hexadecanoate (n-C16:0) | cytoplasm | 3.1.1.5 | 909954.6.peg.982 | -
Lysophospholipase L1 (2-acylglycerophosphoethanolamine, n-C16:1) | 1-Acyl-sn-glycero-3-phosphoethanolamine (n-C16:1) + H2O => sn-Glycero-3-phosphoethanolamine + H+ + Hexadecenoate (n-C16:1) | cytoplasm | 3.1.1.5 | 909954.6.peg.982 | -
Lysophospholipase L1 (2-acylglycerophosphoethanolamine, n-C18:0) | 1-Acyl-sn-glycero-3-phosphoethanolamine (n-C18:0) + H2O => sn-Glycero-3-phosphoethanolamine + H+ + octadecanoate (n-C18:0) | cytoplasm | 3.1.1.5 | 909954.6.peg.982 | -
Lysophospholipase L1 (2-acylglycerophosphoethanolamine, n-C18:1) | 1-Acyl-sn-glycero-3-phosphoethanolamine (n-C18:1) + H2O => sn-Glycero-3-phosphoethanolamine + H+ + octadecenoate (n-C18:1) | cytoplasm | 3.1.1.5 | 909954.6.peg.982 | -
Lysophospholipase L1 (2-acylglycerophosphoglycerol, n-C12:0) | 1-Acyl-sn-glycero-3-phosphoglycerol (n-C12:0) + H2O => laurate + Glycerophosphoglycerol + H+ | cytoplasm | 3.1.1.5 | 909954.6.peg.982 | -
Glycerophosphodiester phosphodiesterase (Glycerophosphoglycerol) | Glycerophosphoglycerol + H2O => Glycerol 3-phosphate + Glycerol + H+ | cytoplasm | 3.1.4.46 | 909954.6.peg.517 or 909954.6.peg.1755 | -
Lysophospholipase L1 (2-acylglycerophosphoglycerol, n-C14:0) | 1-Acyl-sn-glycero-3-phosphoglycerol (n-C14:0) + H2O => Glycerophosphoglycerol + H+ + tetradecanoate (n-C14:0) | cytoplasm | 3.1.1.5 | 909954.6.peg.982 | -
Lysophospholipase L1 (2-acylglycerophosphoglycerol, n-C14:1) | 1-Acyl-sn-glycero-3-phosphoglycerol (n-C14:1) + H2O => Glycerophosphoglycerol + H+ + tetradecenoate (n-C14:1) | cytoplasm | 3.1.1.5 | 909954.6.peg.982 | -
Lysophospholipase L1 (2-acylglycerophosphoglycerol, n-C16:0) | 1-Acyl-sn-glycero-3-phosphoglycerol (n-C16:0) + H2O => Glycerophosphoglycerol + H+ + Hexadecanoate (n-C16:0) | cytoplasm | 3.1.1.5 | 909954.6.peg.982 | -
Lysophospholipase L1 (2-acylglycerophosphoglycerol, n-C16:1) | 1-Acyl-sn-glycero-3-phosphoglycerol (n-C16:1) + H2O => Glycerophosphoglycerol + H+ + Hexadecenoate (n-C16:1) | cytoplasm | 3.1.1.5 | 909954.6.peg.982 | -
Lysophospholipase L1 (2-acylglycerophosphoglycerol, n-C18:0) | 1-Acyl-sn-glycero-3-phosphoglycerol (n-C18:0) + H2O => Glycerophosphoglycerol + H+ + octadecanoate (n-C18:0) | cytoplasm | 3.1.1.5 | 909954.6.peg.982 | -
Lysophospholipase L1 (2-acylglycerophosphoglycerol, n-C18:1) | 1-Acyl-sn-glycero-3-phosphoglycerol (n-C18:1) + H2O => Glycerophosphoglycerol + H+ + octadecenoate (n-C18:1) | cytoplasm | 3.1.1.5 | 909954.6.peg.982 | -
Lysophospholipase L2 (2-acylglycerophosphotidate, n-C12:0) | 2-dodecanoyl-sn-glycerol 3-phosphate + H2O => laurate + Glycerol 3-phosphate + 2 H+ | cytoplasm | 3.1.1.5 | 909954.6.peg.982 | -
Lysophospholipase L2 (2-acylglycerophosphotidate, n-C14:0) | 2-tetradecanoyl-sn-glycerol 3-phosphate + H2O => Glycerol 3-phosphate + 2 H+ + tetradecanoate (n-C14:0) | cytoplasm | 3.1.1.5 | 909954.6.peg.982 | -
Lysophospholipase L2 (2-acylglycerophosphotidate, n-C14:1) | 2-tetradec-7-enoyl-sn-glycerol 3-phosphate + H2O => Glycerol 3-phosphate + 2 H+ + tetradecenoate (n-C14:1) | cytoplasm | 3.1.1.5 | 909954.6.peg.982 | -
Lysophospholipase L2 (2-acylglycerophosphotidate, n-C16:0) | 2-hexadecanoyl-sn-glycerol 3-phosphate + H2O => Glycerol 3-phosphate + 2 H+ + Hexadecanoate (n-C16:0) | cytoplasm | 3.1.1.5 | 909954.6.peg.982 | -
Lysophospholipase L2 (2-acylglycerophosphotidate, n-C16:1) | 2-hexadec-9-enoyl-sn-glycerol 3-phosphate + H2O => Glycerol 3-phosphate + 2 H+ + Hexadecenoate (n-C16:1) | cytoplasm | 3.1.1.5 | 909954.6.peg.982 | -
Lysophospholipase L2 (2-acylglycerophosphotidate, n-C18:0) | 2-octadecanoyl-sn-glycerol 3-phosphate + H2O => Glycerol 3-phosphate + 2 H+ + octadecanoate (n-C18:0) | cytoplasm | 3.1.1.5 | 909954.6.peg.982 | -
Lysophospholipase L2 (2-acylglycerophosphotidate, n-C18:1) | 2-octadec-11-enoyl-sn-glycerol 3-phosphate + H2O => Glycerol 3-phosphate + 2 H+ + octadecenoate (n-C18:1) | cytoplasm | 3.1.1.5 | 909954.6.peg.982 | -
Lysophospholipase L2 (2-acylglycerophosphoethanolamine, n-C12:0) | 2-Acyl-sn-glycero-3-phosphoethanolamine (n-C12:0) + H2O => laurate + sn-Glycero-3-phosphoethanolamine + H+ | cytoplasm | 3.1.1.5 | 909954.6.peg.982 | -
Lysophospholipase L2 (2-acylglycerophosphoethanolamine, n-C14:0) | 2-Acyl-sn-glycero-3-phosphoethanolamine (n-C14:0) + H2O => sn-Glycero-3-phosphoethanolamine + H+ + tetradecanoate (n-C14:0) | cytoplasm | 3.1.1.5 | 909954.6.peg.982 | -
Lysophospholipase L2 (2-acylglycerophosphoethanolamine, n-C14:1) | 2-Acyl-sn-glycero-3-phosphoethanolamine (n-C14:1) + H2O => sn-Glycero-3-phosphoethanolamine + H+ + tetradecenoate (n-C14:1) | cytoplasm | 3.1.1.5 | 909954.6.peg.982 | -
Lysophospholipase L2 (2-acylglycerophosphoethanolamine, n-C16:0) | 2-Acyl-sn-glycero-3-phosphoethanolamine (n-C16:0) + H2O => sn-Glycero-3-phosphoethanolamine + H+ + Hexadecanoate (n-C16:0) | cytoplasm | 3.1.1.5 | 909954.6.peg.982 | -
Lysophospholipase L2 (2-acylglycerophosphoethanolamine, n-C16:1) | 2-Acyl-sn-glycero-3-phosphoethanolamine (n-C16:1) + H2O => sn-Glycero-3-phosphoethanolamine + H+ + Hexadecenoate (n-C16:1) | cytoplasm | 3.1.1.5 | 909954.6.peg.982 | -
Lysophospholipase L2 (2-acylglycerophosphoethanolamine, n-C18:0) | 2-Acyl-sn-glycero-3-phosphoethanolamine (n-C18:0) + H2O => sn-Glycero-3-phosphoethanolamine + H+ + octadecanoate (n-C18:0) | cytoplasm | 3.1.1.5 | 909954.6.peg.982 | -
Lysophospholipase L2 (2-acylglycerophosphoethanolamine, n-C18:1) | 2-Acyl-sn-glycero-3-phosphoethanolamine (n-C18:1) + H2O => sn-Glycero-3-phosphoethanolamine + H+ + octadecenoate (n-C18:1) | cytoplasm | 3.1.1.5 | 909954.6.peg.982 | -
Lysophospholipase L2 (2-acylglycerophosphoglycerol, n-C12:0) | 2-Acyl-sn-glycero-3-phosphoglycerol (n-C12:0) + H2O => laurate + Glycerophosphoglycerol + H+ | cytoplasm | 3.1.1.5 | 909954.6.peg.982 | -
Lysophospholipase L2 (2-acylglycerophosphoglycerol, n-C14:0) | 2-Acyl-sn-glycero-3-phosphoglycerol (n-C14:0) + H2O => Glycerophosphoglycerol + H+ + tetradecanoate (n-C14:0) | cytoplasm | 3.1.1.5 | 909954.6.peg.982 | -
Lysophospholipase L2 (2-acylglycerophosphoglycerol, n-C14:1) | 2-Acyl-sn-glycero-3-phosphoglycerol (n-C14:1) + H2O => Glycerophosphoglycerol + H+ + tetradecenoate (n-C14:1) | cytoplasm | 3.1.1.5 | 909954.6.peg.982 | -
Lysophospholipase L2 (2-acylglycerophosphoglycerol, n-C16:0) | 2-Acyl-sn-glycero-3-phosphoglycerol (n-C16:0) + H2O => Glycerophosphoglycerol + H+ + Hexadecanoate (n-C16:0) | cytoplasm | 3.1.1.5 | 909954.6.peg.982 | -
Lysophospholipase L2 (2-acylglycerophosphoglycerol, n-C16:1) | 2-Acyl-sn-glycero-3-phosphoglycerol (n-C16:1) + H2O => Glycerophosphoglycerol + H+ + Hexadecenoate (n-C16:1) | cytoplasm | 3.1.1.5 | 909954.6.peg.982 | -
Lysophospholipase L2 (2-acylglycerophosphoglycerol, n-C18:0) | 2-Acyl-sn-glycero-3-phosphoglycerol (n-C18:0) + H2O => Glycerophosphoglycerol + H+ + octadecanoate (n-C18:0) | cytoplasm | 3.1.1.5 | 909954.6.peg.982 | -
Lysophospholipase L2 (2-acylglycerophosphoglycerol, n-C18:1) | 2-Acyl-sn-glycero-3-phosphoglycerol (n-C18:1) + H2O => Glycerophosphoglycerol + H+ + octadecenoate (n-C18:1) | cytoplasm | 3.1.1.5 | 909954.6.peg.982 | -